1118202.5 (emmamglass/ProbioticsAndWomensHealth): Alanine, aspartate and glutamate metabolism
Organism: Cruoricaptor ignavus
18 reactions and 23 genes.
The model file names no subsystems; reactions are grouped by the subsystem or pathway that their identifiers have in BiGG, VMH, KEGG or MetaCyc, so a group may be only a fragment of its pathway.
The model names genes by KEGG entries, such as csha:EG350_19335. These are probably homologs, not this organism's own genes.

- 2-Oxosuccinamate + H2O <-> Oxaloacetate + NH3 in the cytosol. 2-Oxosuccinamate amidohydrolase (EC 3.5.1.-, 3.5.1.3), encoded by csha:EG350_19335 or hgn:E6W36_08880 or mcub:MCBB_0803.
- 2-Oxoglutarate + L-Aspartate <-> L-Glutamate + Oxaloacetate in the cytosol. 2-oxoglutarate-glutamate aminotransferase (EC 2.6.1.1), encoded by chrz:CO230_09735.
- 1-Pyrroline-5-carboxylate + 2 H2O + NADP <-> NADPH + L-Glutamate + H+ in the cytosol. (S)-1-Pyrroline-5-Carboxylate:Nadp+ Oxidoreductase (EC 1.5.1.12), encoded by rag:B739_1179 or nfl:COO91_01507.
- 2 H2O + NAD + 1-Pyrroline-5-carboxylate <-> NADH + L-Glutamate + H+ in the cytosol. 1-Pyrroline-5-Carboxylate Dehydrogenase (EC 1.5.1.12), encoded by rag:B739_1179 or nfl:COO91_01507.
- H2O + NADP + L-Glutamate <-> NADPH + NH3 + 2-Oxoglutarate + H+ in the cytosol. Glutamate Dehydrogenase 2 (EC 1.4.1.3, 1.4.1.4), encoded by chz:CHSO_0398 or mbj:KQ51_01037 or bbay:A4V04_07485.
- 2-Oxoglutaramate + H2O <-> NH3 + 2-Oxoglutarate in the cytosol. 2-Oxoglutaramate amidohydrolase (EC 3.5.1.-, 3.5.1.111, 3.5.1.3), encoded by csha:EG350_19335 or hgn:E6W36_08880 or mcub:MCBB_0803.
- NADP + 2 L-Glutamate <-> NADPH + 2-Oxoglutarate + L-Glutamine + H+ in the cytosol. GOGAT (EC 1.4.1.13), encoded by bbay:A4V04_07485.
- L-Glutamine + H2O + ATP + L-Aspartate -> PPi + AMP + L-Glutamate + 2 H+ + L-Asparagine in the cytosol. AS (EC 6.3.5.4), encoded by cih:ATE47_15560.
- ATP + NH3 + L-Glutamate -> ADP + Phosphate + L-Glutamine + H+ in the cytosol. Glutamate-Ammonia Ligase (EC 6.3.1.2), encoded by ctak:4412677_01772.
- H2O + L-Glutamine -> NH3 + L-Glutamate in the cytosol. GLUN (EC 3.5.1.2, 3.5.1.38, 6.3.5.4), encoded by haxi:HAALTHF_04080n or ctak:4412677_00670 or ctak:4412677_00668.
- L-Glutamine + D-fructose-6-phosphate <-> L-Glutamate + D-Glucosamine phosphate in the cytosol. Glucosamine--Fructose-6-Phosphate Aminotransferase (Isomerizing) (EC 2.6.1.16), encoded by cben:EG339_10010.
- H2O + L-Asparagine -> NH3 + L-Aspartate in the cytosol. ASNN (EC 3.5.1.1, 3.5.1.38), encoded by cih:ATE47_08305 or fba:FIC_00495 or ccm:Ccan_00390.
- L-Aspartate + ATP + NH3 -> L-Asparagine + PPi + AMP + 2 H+ in the cytosol. L-Aspartate:ammonia ligase (AMP-forming) (EC 6.3.1.1, 6.3.5.4), encoded by apr:Apre_1444.
- H2O + O2 + L-Aspartate -> NH3 + H2O2 + Oxaloacetate in the cytosol. L-ASPARTATE-OXIDASE-RXN (EC 1.4.3.16, 1.4.3.2), encoded by ctak:4412677_01793.
- L-Aspartate <-> NH3 + Fumarate in the cytosol. L-Aspartate ammonia-lyase (EC 3.5.1.38, 4.3.1.1), encoded by ccyn:CGC48_05520.
- 4-Oxobutanoate + H2O + NADP <-> NADPH + Succinate + 2 H+ in the cytosol. Succinate-Semialdehyde Dehydrogenase (Nad(P)+) (EC 1.2.1.16, 1.2.1.79), encoded by chrz:CO230_02915.
- H2O + NAD + 4-Oxobutanoate <-> NADH + Succinate + 2 H+ in the cytosol. Succinate-semialdehyde dehydrogenase (EC 1.2.1.16, 1.2.1.24), encoded by chrz:CO230_02915.
- H2O + NAD + L-Alanine <-> NADH + NH3 + Pyruvate + H+ in the cytosol. L-Alanine:NAD+ oxidoreductase (deaminating) (EC 1.4.1.1), encoded by cjt:EG359_21270.